Cofactor and Prosthetic Group Metabolism in an organism or community that the file does not name
Subsystem of M8_S152.asm1 (Gibbons-Lab/2023_cdiff_venturelli), a genome-scale metabolic model of an organism or community that the file does not name. It holds 7 reactions and 5 genes.
The model file names no subsystems; reactions are grouped by the subsystem or pathway that their identifiers have in BiGG, VMH, KEGG or MetaCyc, so a group may be only a fragment of its pathway.

- ATP + H+ + Lipoate → Lipoyl-AMP + Diphosphate in the cytosol. Lipoate-ATP adenylate transferase, encoded by M8_S152_k141_18_7.
- Fe2+ + Staphyloferrin A ⇌ Iron bound extracellular staphyloferrin A in the extracellular space. Staphyloferrin A Mediated Iron Acquisition, encoded by M8_S152_k141_147_213.
- Fe2+ + Staphyloferrin B ⇌ Iron bound extracellular staphyloferrin B in the extracellular space. Staphyloferrin B Mediated Iron Acquisition, encoded by M8_S152_k141_147_213.
- ATP + CoA + O-Succinylbenzoate → AMP + Diphosphate + O-Succinylbenzoyl-CoA in the cytosol. O-succinylbenzoate-CoA ligase, no gene assigned.
- Hydrogen peroxide + Reduced thioredoxin → 2 H2O + Oxidized thioredoxin in the cytosol. Hydrogen peroxide reductase (thioredoxin) (EC 1.11.1.15, 1.11.1.16), encoded by M8_S152_k141_128_171 or M8_S152_k141_147_178.
- N-Lipoyl gcvh-L protein + NAD+ → N-Lipoyl ADP-ribose gcvh-L protein + Nicotinamide in the cytosol. GcvH-L complex ADP ribosylation, no gene assigned.
- N-Lipoyl ADP-ribose gcvh-L protein + H2O → ADPribose + N-Lipoyl gcvh-L protein + H+ in the cytosol. GcvH-L complex reverse ADP ribosylation, encoded by M8_S152_k141_27_10.

Genes: M8_S152_k141_27_10, M8_S152_k141_18_7, M8_S152_k141_147_213, M8_S152_k141_128_171, M8_S152_k141_147_178